Selenoamino acid metabolism in Staphylococcus capitis QN1
Subsystem of AGORA2 Staphylococcus capitis QN1, a genome-scale metabolic model of Staphylococcus capitis QN1, version 2.01. It holds 3 reactions and 3 genes.

1. Cystathionine Gamma-Lyase, EC 4.4.1.1
   H2O + selenomethionine <-> 2-Oxobutanoate + Methaneselenol + Ammonium  (cytosol)
   Genes: 1189311.3.807.peg

2. Se-Adenosylselenohomocysteine Hydrolase, EC 3.3.1.1
   H2O + Se-Adenosylselenohomocysteine -> Adenosine + Selenohomocysteine  (cytosol)
   Genes: g.25284.CDS.1213

3. Selanocystathionine Beta-Synthase, EC 4.2.1.22
   Selenohomocysteine + L-serine -> H2O + Selenocystathionine  (cytosol)
   Genes: g.25284.CDS.482

Genes: 1189311.3.807.peg, g.25284.CDS.1213, g.25284.CDS.482